One subsystem of Idiomarina loihiensis L2TR (ModelSEED/ProjectNotebooks), a genome-scale metabolic model of Idiomarina loihiensis L2TR: 3 reactions and 3 genes.
The model file names no subsystems; reactions are grouped by the subsystem or pathway that their identifiers have in BiGG, VMH, KEGG or MetaCyc, so a group may be only a fragment of its pathway.

- 3-Oxopropanoate + NAD + CoA <-> NADH + Acetyl-CoA + CO2 in the cytosol. 3-Oxopropanoate:NAD+ oxidoreductase (decarboxylating, (EC 1.2.1.18, 1.2.1.27), encoded by peg_1021.
- L-Aspartate + H+ -> beta-Alanine + CO2 in the cytosol. L-Aspartate 1-carboxy-lyase (EC 4.1.1.11, 4.1.1.15), encoded by GAP.
- beta-Alanine + ATP + Pantoate -> PPi + AMP + PAN in the cytosol. (R)-Pantoate:beta-alanine ligase (AMP-forming) (EC 6.3.2.1), encoded by peg_2242.

Subsystem: beta-Alanine metabolism